molybdenum cofactor biosynthesis in an organism or community that the file does not name
Subsystem of filtered-Reactions.tbl (DriesClose/Validation-PaRMMoSaHN), a genome-scale metabolic model of an organism or community that the file does not name. It holds 3 reactions and 19 genes.

1. ATP phosphohydrolase (protein-secreting) (rxn00062_c0), EC 7.1.2.2, 3.6.3.14
   H2O + ATP -> H+ + ADP + Phosphate  (cytosol)
   Genes: ((KMAKEL_06600 or KMAKEL_11590) and (KMAKEL_06610 or KMAKEL_09005 or KMAKEL_11580)) or KMAKEL_01480 or KMAKEL_03635 or KMAKEL_10610 or KMAKEL_11385 or KMAKEL_12490 or KMAKEL_14280 or KMAKEL_17835 or KMAKEL_17950 or KMAKEL_19670 or KMAKEL_21460

2. ABC-type manganese permease complex (rxn05149_c0), EC 3.6.3.35, 3.A.1.15.-, 7.2.2.c
   H2O [cytosol] + ATP [cytosol] + Mn2+ [extracellular space] -> H+ [cytosol] + ADP [cytosol] + Phosphate [cytosol] + Mn2+ [cytosol]
   Genes: KMAKEL_16040

3. ATP phosphohydrolase (molybdate-importing) (rxn05619_c0), EC 3.6.3.29, 3.A.1.8.-
   H2O [cytosol] + ATP [cytosol] + Molybdate [extracellular space] -> H+ [cytosol] + ADP [cytosol] + Phosphate [cytosol] + Molybdate [cytosol]
   Genes: KMAKEL_06105 or KMAKEL_18135 or KMAKEL_18150